A KEGG organism pathway
Organism: Dokdonia sp. Dokd-P16 (Prokaryotes > Bacteria > Bacteroidota > Dokdonia)
Projected from a reference pathway through KEGG orthologs, so not all of it need apply to this organism.

[Reaction sequence 1]
(1) beta-D-Glucose 6-phosphate => D-Glucono-1,5-lactone 6-phosphate. beta-D-Glucose 6-phosphate + NADP+ <=> D-Glucono-1,5-lactone 6-phosphate + NADPH + H+ (R02736, EC 1.1.1.363, 1.1.1.49). Catalysed by glucose-6-phosphate 1-dehydrogenase: DCS32_12385. Alternatively: beta-D-Glucose 6-phosphate + NAD+ <=> D-Glucono-1,5-lactone 6-phosphate + NADH + H+ (R10907, EC 1.1.1.363). Catalysed by glucose-6-phosphate 1-dehydrogenase: DCS32_12385.
(2) D-Glucono-1,5-lactone 6-phosphate => 6-Phospho-D-gluconate. D-Glucono-1,5-lactone 6-phosphate + H2O <=> 6-Phospho-D-gluconate (R02035, EC 3.1.1.31). Catalysed by 6-phosphogluconolactonase: pgl (DCS32_12390).
(3) 6-Phospho-D-gluconate => D-Ribulose 5-phosphate. 6-Phospho-D-gluconate + NADP+ <=> D-Ribulose 5-phosphate + CO2 + NADPH + H+ (R01528, EC 1.1.1.44). Catalysed by 6-phosphogluconate dehydrogenase: DCS32_12380. Alternatively: 6-Phospho-D-gluconate + NAD+ <=> D-Ribulose 5-phosphate + CO2 + NADH + H+ (R10221, EC 1.1.1.343). Catalysed by 6-phosphogluconate dehydrogenase: DCS32_12380.
(4) D-Ribulose 5-phosphate <=> D-Xylulose 5-phosphate (R01529, EC 5.1.3.1). Catalysed by ribulose-phosphate 3-epimerase: DCS32_02285.
(5) From the product of step 3: D-Ribulose 5-phosphate <=> D-Ribose 5-phosphate. D-Ribose 5-phosphate <=> D-Ribulose 5-phosphate (R01056, EC 5.3.1.6). Catalysed by ribose 5-phosphate isomerase B: rpiB (DCS32_06195).
(6) D-Ribose 5-phosphate + D-Xylulose 5-phosphate <=> Sedoheptulose 7-phosphate + D-Glyceraldehyde 3-phosphate. Sedoheptulose 7-phosphate + D-Glyceraldehyde 3-phosphate <=> D-Ribose 5-phosphate + D-Xylulose 5-phosphate (R01641, EC 2.2.1.1). Catalysed by transketolase: DCS32_02035, DCS32_02040.
(7) Sedoheptulose 7-phosphate + D-Glyceraldehyde 3-phosphate <=> D-Erythrose 4-phosphate + D-Fructose 6-phosphate (R08575, EC 2.2.1.2). Catalysed by transaldolase: fsa (DCS32_10665), fsa (DCS32_12825).
(8) D-Erythrose 4-phosphate + D-Xylulose 5-phosphate <=> D-Fructose 6-phosphate + D-Glyceraldehyde 3-phosphate. D-Fructose 6-phosphate + D-Glyceraldehyde 3-phosphate <=> D-Erythrose 4-phosphate + D-Xylulose 5-phosphate (R01067, EC 2.2.1.1). Catalysed by transketolase: DCS32_02035, DCS32_02040.
(9) D-Fructose 6-phosphate <=> alpha-D-Glucose 6-phosphate. alpha-D-Glucose 6-phosphate <=> D-Fructose 6-phosphate (R13199, EC 5.3.1.9). Catalysed by glucose-6-phosphate isomerase: DCS32_07635.
(10) alpha-D-Glucose 6-phosphate <=> beta-D-Glucose 6-phosphate (R02739, EC 5.3.1.9). Catalysed by glucose-6-phosphate isomerase: DCS32_07635.

[Reaction sequence 2]
(1) alpha-D-Glucose => alpha-D-Glucose 6-phosphate. Polyphosphate + alpha-D-Glucose <=> Polyphosphate + alpha-D-Glucose 6-phosphate (R02189, EC 2.7.1.63). Catalysed by polyphosphate glucokinase: DCS32_14995.
(2) alpha-D-Glucose 6-phosphate <=> D-Fructose 6-phosphate. Reaction R13199 (DCS32_07635), as in step 9 of reaction sequence 1.
(3) D-Fructose 6-phosphate => D-Fructose 1,6-bisphosphate. ATP + D-Fructose 6-phosphate <=> ADP + D-Fructose 1,6-bisphosphate (R00756, EC 2.7.1.11). Catalysed by 6-phosphofructokinase 1: pfkA (DCS32_13120).
(4) D-Fructose 1,6-bisphosphate <=> Glycerone phosphate + D-Glyceraldehyde 3-phosphate (R01068, EC 4.1.2.13). Catalysed by fructose-bisphosphate aldolase, class II: DCS32_09650.
(5) Glycerone phosphate <=> D-Glyceraldehyde 3-phosphate. D-Glyceraldehyde 3-phosphate <=> Glycerone phosphate (R01015, EC 5.3.1.1). Catalysed by triosephosphate isomerase (TIM): DCS32_01360.
(6) D-Glyceraldehyde 3-phosphate <=> 3-Phospho-D-glyceroyl phosphate. D-Glyceraldehyde 3-phosphate + Orthophosphate + NAD+ <=> 3-Phospho-D-glyceroyl phosphate + NADH + H+ (R01061, EC 1.2.1.12). Catalysed by glyceraldehyde 3-phosphate dehydrogenase (phosphorylating): gap (DCS32_02975), DCS32_11310, gap (DCS32_13125).
(7) 3-Phospho-D-glyceroyl phosphate <=> 3-Phospho-D-glycerate. ATP + 3-Phospho-D-glycerate <=> ADP + 3-Phospho-D-glyceroyl phosphate (R01512, EC 2.7.2.3). Catalysed by phosphoglycerate kinase: pgk (DCS32_06090).
(8) 3-Phospho-D-glycerate <=> 2-Phospho-D-glycerate. 2-Phospho-D-glycerate <=> 3-Phospho-D-glycerate (R01518, EC 5.4.2.11, 5.4.2.12). Catalysed by 2,3-bisphosphoglycerate-dependent phosphoglycerate mutase: DCS32_11135; 2,3-bisphosphoglycerate-independent phosphoglycerate mutase: DCS32_08435.
(9) 2-Phospho-D-glycerate <=> Phosphoenolpyruvate. 2-Phospho-D-glycerate <=> Phosphoenolpyruvate + H2O (R00658, EC 4.2.1.11). Catalysed by enolase 1/2/3: DCS32_02535.
(10) Phosphoenolpyruvate => Pyruvate. ATP + Pyruvate <=> ADP + Phosphoenolpyruvate (R00200, EC 2.7.1.40). Catalysed by pyruvate kinase: pyk (DCS32_06490).

[Reaction sequence 3]
(1) Acetyl-CoA + Oxaloacetate <=> Citrate. Citrate + CoA <=> Acetyl-CoA + H2O + Oxaloacetate (R00351, EC 2.3.3.1). Catalysed by citrate synthase: gltA (DCS32_02530).
(2) Citrate => Isocitrate. Citrate <=> cis-Aconitate + H2O (R01325, EC 4.2.1.3). Catalysed by aconitate hydratase: DCS32_15160. Then: Isocitrate <=> cis-Aconitate + H2O (R01900, EC 4.2.1.3). Catalysed by aconitate hydratase: DCS32_15160. Alternatively: Citrate <=> Isocitrate (R01324, EC 4.2.1.3). Catalysed by aconitate hydratase: DCS32_15160.
(3) Isocitrate => 2-Oxoglutarate. Isocitrate + NADP+ <=> Oxalosuccinate + NADPH + H+ (R01899, EC 1.1.1.42). Catalysed by isocitrate dehydrogenase: DCS32_01085. Then: Oxalosuccinate <=> 2-Oxoglutarate + CO2 (R00268, EC 1.1.1.42). Catalysed by isocitrate dehydrogenase: DCS32_01085. Alternatively: Isocitrate + NADP+ <=> 2-Oxoglutarate + CO2 + NADPH + H+ (R00267, EC 1.1.1.42). Catalysed by isocitrate dehydrogenase: DCS32_01085.
(4) 2-Oxoglutarate + Enzyme N6-(lipoyl)lysine => [Dihydrolipoyllysine-residue succinyltransferase] S-succinyldihydrolipoyllysine. 2-Oxoglutarate + Thiamin diphosphate <=> 3-Carboxy-1-hydroxypropyl-ThPP + CO2 (R00621, EC 1.2.4.2). Catalysed by 2-oxoglutarate dehydrogenase E1 component: DCS32_07720. Then: 3-Carboxy-1-hydroxypropyl-ThPP + Enzyme N6-(lipoyl)lysine <=> [Dihydrolipoyllysine-residue succinyltransferase] S-succinyldihydrolipoyllysine + Thiamin diphosphate (R03316, EC 1.2.4.2). Catalysed by 2-oxoglutarate dehydrogenase E1 component: DCS32_07720. Alternatively: 2-Oxoglutarate + Enzyme N6-(lipoyl)lysine <=> [Dihydrolipoyllysine-residue succinyltransferase] S-succinyldihydrolipoyllysine + CO2 (R01700, EC 1.2.4.2). Catalysed by 2-oxoglutarate dehydrogenase E1 component: DCS32_07720.
(5) [Dihydrolipoyllysine-residue succinyltransferase] S-succinyldihydrolipoyllysine => Succinyl-CoA + Enzyme N6-(dihydrolipoyl)lysine. Succinyl-CoA + Enzyme N6-(dihydrolipoyl)lysine <=> CoA + [Dihydrolipoyllysine-residue succinyltransferase] S-succinyldihydrolipoyllysine (R02570, EC 2.3.1.61). Catalysed by 2-oxoglutarate dehydrogenase E2 component (dihydrolipoamide succinyltransferase): DCS32_07725, DCS32_10060.
(6) Enzyme N6-(dihydrolipoyl)lysine => Enzyme N6-(lipoyl)lysine. Enzyme N6-(dihydrolipoyl)lysine + NAD+ <=> Enzyme N6-(lipoyl)lysine + NADH + H+ (R07618, EC 1.8.1.4). Catalysed by dihydrolipoyl dehydrogenase: lpdA (DCS32_10765), lpdA (DCS32_12455).
(7) Succinyl-CoA <=> Succinate. ATP + Succinate + CoA <=> ADP + Orthophosphate + Succinyl-CoA (R00405, EC 6.2.1.5). Catalysed by succinyl-CoA synthetase alpha subunit: DCS32_14560; succinyl-CoA synthetase beta subunit: DCS32_01385.
(8) Succinate <=> Fumarate. Quinone + Succinate <=> Hydroquinone + Fumarate (R02164, EC 1.3.5.1). Catalysed by succinate dehydrogenase flavoprotein subunit: DCS32_04370; succinate dehydrogenase iron-sulfur subunit: DCS32_04365; succinate dehydrogenase cytochrome b subunit: DCS32_04375.
(9) Fumarate <=> (S)-Malate. (S)-Malate <=> Fumarate + H2O (R01082, EC 4.2.1.2). Catalysed by fumarate hydratase, class II: fumC (DCS32_00150).
(10) (S)-Malate => Oxaloacetate. (S)-Malate + NAD+ <=> Oxaloacetate + NADH + H+ (R00342, EC 1.1.1.37). Catalysed by malate dehydrogenase: mdh (DCS32_02205). Alternatively: (S)-Malate + Quinone <=> Oxaloacetate + Hydroquinone (R00361, EC 1.1.5.4). Catalysed by malate dehydrogenase (quinone): mqo (DCS32_13780).

[Reaction sequence 4]
(1) Acetyl-CoA + Oxaloacetate <=> Citrate. Reaction R00351 (gltA), as in step 1 of reaction sequence 3.
(2) Citrate => cis-Aconitate. Reaction R01325 (DCS32_15160), as in step 2 of reaction sequence 3.
(3) cis-Aconitate => Isocitrate. Reaction R01900 (DCS32_15160), as in step 2 of reaction sequence 3.
(4) Isocitrate => Glyoxylate. Isocitrate <=> Succinate + Glyoxylate (R00479, EC 4.1.3.1). Catalysed by isocitrate/methylisocitrate lyase: DCS32_09615.
(5) Acetyl-CoA + Glyoxylate <=> (S)-Malate. (S)-Malate + CoA <=> Acetyl-CoA + H2O + Glyoxylate (R00472, EC 2.3.3.9). Catalysed by malate synthase: DCS32_09610.
(6) (S)-Malate <=> Oxaloacetate. Reaction R00342 (mdh), as in step 10 of reaction sequence 3.

[Reaction sequence 5]
(1) Glycine + Lipoylprotein <=> [Protein]-S8-aminomethyldihydrolipoyllysine + CO2 (R03425, EC 1.4.4.2). Catalysed by glycine cleavage system P protein (glycine dehydrogenase): gcvP (DCS32_09260).
(2) [Protein]-S8-aminomethyldihydrolipoyllysine + Tetrahydrofolate <=> Dihydrolipoylprotein + 5,10-Methylenetetrahydrofolate + Ammonia (R04125, EC 2.1.2.10). Catalysed by glycine cleavage system T protein (aminomethyltransferase): gcvT (DCS32_00290).
(3) Dihydrolipoylprotein => Lipoylprotein. Dihydrolipoylprotein + NAD+ <=> Lipoylprotein + NADH + H+ (R03815, EC 1.8.1.4). Catalysed by dihydrolipoyl dehydrogenase: lpdA.
(4) From the substrate of step 2: Glycine + Tetrahydrofolate => Ammonia + 5,10-Methylenetetrahydrofolate. Glycine + Tetrahydrofolate + NAD+ <=> 5,10-Methylenetetrahydrofolate + Ammonia + CO2 + NADH + H+ (R01221, EC 1.4.1.27). Catalysed by glycine cleavage system P protein (glycine dehydrogenase): gcvP; dihydrolipoyl dehydrogenase: lpdA; glycine cleavage system T protein (aminomethyltransferase): gcvT; glycine cleavage system H protein: gcvH (DCS32_04075).

[Reaction sequence 6 (genes listed for only part of it)]
(1) CO2 + D-Ribulose 1,5-bisphosphate => 3-Phospho-D-glycerate. Reaction R00024. No gene is listed for this step.
(2) 3-Phospho-D-glycerate <=> 3-Phospho-D-glyceroyl phosphate. Reaction R01512 (pgk), as in step 7 of reaction sequence 2.
(3) 3-Phospho-D-glyceroyl phosphate <=> D-Glyceraldehyde 3-phosphate. Reaction R01061 (gap, DCS32_11310), as in step 6 of reaction sequence 2.
(4) D-Glyceraldehyde 3-phosphate <=> Glycerone phosphate. Reaction R01015 (DCS32_01360), as in step 5 of reaction sequence 2.
(5) D-Glyceraldehyde 3-phosphate + Glycerone phosphate <=> D-Fructose 1,6-bisphosphate. Reaction R01068 (DCS32_09650), as in step 4 of reaction sequence 2.
(6) D-Fructose 1,6-bisphosphate => D-Fructose 6-phosphate. D-Fructose 1,6-bisphosphate + H2O <=> D-Fructose 6-phosphate + Orthophosphate (R00762, EC 3.1.3.11). Catalysed by fructose-1,6-bisphosphatase I: DCS32_07150.
(7) D-Fructose 6-phosphate + D-Glyceraldehyde 3-phosphate <=> D-Erythrose 4-phosphate + D-Xylulose 5-phosphate. Reaction R01067 (DCS32_02035, DCS32_02040), as in step 8 of reaction sequence 1.
(8) D-Erythrose 4-phosphate + Glycerone phosphate => Sedoheptulose 1,7-bisphosphate. Sedoheptulose 1,7-bisphosphate <=> Glycerone phosphate + D-Erythrose 4-phosphate (R01829, EC 4.1.2.13). Catalysed by fructose-bisphosphate aldolase, class II: DCS32_09650.
(9) From the product of step 7: D-Erythrose 4-phosphate + D-Fructose 6-phosphate <=> Sedoheptulose 7-phosphate + D-Glyceraldehyde 3-phosphate. Reaction R08575 (fsa), as in step 7 of reaction sequence 1.
(10) From the product of step 8: Sedoheptulose 1,7-bisphosphate => Sedoheptulose 7-phosphate. Reaction R01845. No gene is listed for this step.
(11) Sedoheptulose 7-phosphate + D-Glyceraldehyde 3-phosphate <=> D-Ribose 5-phosphate + D-Xylulose 5-phosphate. Reaction R01641 (DCS32_02035, DCS32_02040), as in step 6 of reaction sequence 1.
(12) D-Ribose 5-phosphate <=> D-Ribulose 5-phosphate. Reaction R01056 (rpiB), as in step 5 of reaction sequence 1.
(13) From the product of step 11: D-Xylulose 5-phosphate <=> D-Ribulose 5-phosphate. Reaction R01529 (DCS32_02285), as in step 4 of reaction sequence 1.
(14) D-Ribulose 5-phosphate => D-Ribulose 1,5-bisphosphate. Reaction R01523. No gene is listed for this step.

[Reaction sequence 7 (genes listed for only part of it)]
(1) Acetyl-CoA <=> Pyruvate. Reaction R01196 or R10866. No gene is listed for this step.
(2) Pyruvate => Phosphoenolpyruvate. ATP + Pyruvate + H2O <=> AMP + Phosphoenolpyruvate + Orthophosphate (R00199, EC 2.7.9.2). Catalysed by pyruvate, water dikinase: DCS32_13230.
(3) Phosphoenolpyruvate => Oxaloacetate. Orthophosphate + Oxaloacetate <=> H2O + Phosphoenolpyruvate + CO2 (R00345, EC 4.1.1.31). Catalysed by phosphoenolpyruvate carboxylase: DCS32_13345.
  Alternative to steps 2-3: Pyruvate => Oxaloacetate. ATP + Pyruvate + HCO3- <=> ADP + Orthophosphate + Oxaloacetate (R00344, EC 6.4.1.1). Catalysed by pyruvate carboxylase: DCS32_13200.
(4) Oxaloacetate <=> (S)-Malate. Reaction R00342 (mdh), as in step 10 of reaction sequence 3.
(5) (S)-Malate <=> Fumarate. Reaction R01082 (fumC), as in step 9 of reaction sequence 3.
(6) Fumarate <=> Succinate. Reaction R02164 (DCS32_04370, DCS32_04365, DCS32_04375), as in step 8 of reaction sequence 3.
(7) Succinate <=> Succinyl-CoA. Reaction R00405 (DCS32_14560, DCS32_01385), as in step 7 of reaction sequence 3.
(8) Succinyl-CoA <=> 2-Oxoglutarate. Reaction R01197. No gene is listed for this step.
(9) 2-Oxoglutarate <=> Isocitrate. Reaction R00267 (DCS32_01085), as in step 3 of reaction sequence 3.
(10) Isocitrate => cis-Aconitate. Reaction R01900 (DCS32_15160), as in step 2 of reaction sequence 3.
(11) cis-Aconitate => Citrate. Reaction R01325 (DCS32_15160), as in step 2 of reaction sequence 3.
(12) Citrate => (3S)-Citryl-CoA. Reaction R01322. No gene is listed for this step.
(13) (3S)-Citryl-CoA => Oxaloacetate + Acetyl-CoA. Reaction R00354. No gene is listed for this step.

[Reaction sequence 8 (genes listed for only part of it)]
(1) Glycine => L-Serine. 5,10-Methylenetetrahydrofolate + Glycine + H2O <=> Tetrahydrofolate + L-Serine (R00945, EC 2.1.2.1). Catalysed by glycine hydroxymethyltransferase: glyA (DCS32_15205).
(2) L-Serine => Hydroxypyruvate. L-Serine + Glyoxylate <=> Hydroxypyruvate + Glycine (R00588, EC 2.6.1.45). Catalysed by alanine-glyoxylate transaminase / serine-glyoxylate transaminase / serine-pyruvate transaminase: DCS32_09620.
(3) Hydroxypyruvate => D-Glycerate. Reaction R01388. No gene is listed for this step.
(4) D-Glycerate => 2-Phospho-D-glycerate. Reaction R08572. No gene is listed for this step.
(5) 2-Phospho-D-glycerate <=> Phosphoenolpyruvate. Reaction R00658 (DCS32_02535), as in step 9 of reaction sequence 2.
(6) Phosphoenolpyruvate => Oxaloacetate. Reaction R00345 (DCS32_13345), as in step 3 of reaction sequence 7.
(7) Oxaloacetate <=> (S)-Malate. Reaction R00342 (mdh), as in step 10 of reaction sequence 3.
(8) (S)-Malate => L-Malyl-CoA. Reaction R01256. No gene is listed for this step.
(9) L-Malyl-CoA <=> Glyoxylate. Reaction R00473. No gene is listed for this step.
(10) Glyoxylate => Glycine. Reaction R00588 (DCS32_09620), as in step 2 of reaction sequence 8.

[Reaction sequence 9 (genes listed for only part of it)]
(1) D-Gluconic acid => 2-Dehydro-3-deoxy-D-gluconate. Reaction R01538. No gene is listed for this step.
(2) 2-Dehydro-3-deoxy-D-gluconate => 2-Dehydro-3-deoxy-6-phospho-D-gluconate. ATP + 2-Dehydro-3-deoxy-D-gluconate <=> ADP + 2-Dehydro-3-deoxy-6-phospho-D-gluconate (R01541, EC 2.7.1.45). Catalysed by 2-dehydro-3-deoxygluconokinase: DCS32_10615.
(3) 2-Dehydro-3-deoxy-6-phospho-D-gluconate <=> D-Glyceraldehyde 3-phosphate + Pyruvate (R05605, EC 4.1.2.14). Catalysed by 2-dehydro-3-deoxyphosphogluconate aldolase / (4S)-4-hydroxy-2-oxoglutarate aldolase: DCS32_10620.
(4) D-Glyceraldehyde 3-phosphate <=> 3-Phospho-D-glyceroyl phosphate. Reaction R01061 (gap, DCS32_11310), as in step 6 of reaction sequence 2.
(5) 3-Phospho-D-glyceroyl phosphate <=> 3-Phospho-D-glycerate. Reaction R01512 (pgk), as in step 7 of reaction sequence 2.

[Reaction sequence 10]
(1) Propanoyl-CoA => (S)-Methylmalonyl-CoA. ATP + Propanoyl-CoA + HCO3- <=> ADP + Orthophosphate + (S)-Methylmalonyl-CoA (R01859, EC 6.4.1.3). Catalysed by propionyl-CoA carboxylase beta subunit: DCS32_07475.
(2) (S)-Methylmalonyl-CoA => (R)-Methylmalonyl-CoA. (R)-Methylmalonyl-CoA <=> (S)-Methylmalonyl-CoA (R02765, EC 5.1.99.1). Catalysed by methylmalonyl-CoA/ethylmalonyl-CoA epimerase: mce (DCS32_08700).
(3) (R)-Methylmalonyl-CoA <=> Succinyl-CoA (R00833, EC 5.4.99.2). Catalysed by methylmalonyl-CoA mutase: DCS32_07690, DCS32_07700.

[Reaction sequence 11 (genes listed for only part of it)]
(1) 3-Phospho-D-glycerate => 3-Phosphonooxypyruvate. 3-Phospho-D-glycerate + NAD+ <=> 3-Phosphonooxypyruvate + NADH + H+ (R01513, EC 1.1.1.95). Catalysed by D-3-phosphoglycerate dehydrogenase / 2-oxoglutarate reductase: DCS32_07090, DCS32_15060.
(2) 3-Phosphonooxypyruvate => O-Phospho-L-serine. O-Phospho-L-serine + 2-Oxoglutarate <=> 3-Phosphonooxypyruvate + L-Glutamate (R04173, EC 2.6.1.52). Catalysed by phosphoserine aminotransferase: DCS32_15055.
(3) O-Phospho-L-serine => L-Serine. Reaction R00582. No gene is listed for this step.

[Further reactions]
  Acetyl-CoA => Malonyl-CoA. ATP + Acetyl-CoA + HCO3- <=> ADP + Orthophosphate + Malonyl-CoA (R00742, EC 6.4.1.2). Catalysed by acetyl-CoA carboxylase, biotin carboxylase subunit: accC (DCS32_08740); acetyl-CoA carboxylase carboxyl transferase subunit alpha: DCS32_02860; acetyl-CoA carboxylase carboxyl transferase subunit beta: accD (DCS32_09645); acetyl-CoA carboxylase biotin carboxyl carrier protein: DCS32_08735.
  Crotonoyl-CoA <=> (S)-3-Hydroxybutanoyl-CoA. (S)-3-Hydroxybutanoyl-CoA <=> Crotonoyl-CoA + H2O (R03026, EC 4.2.1.150). Catalysed by short-chain-enoyl-CoA hydratase: DCS32_06795.
  (S)-3-Hydroxybutanoyl-CoA <=> Acetoacetyl-CoA. (S)-3-Hydroxybutanoyl-CoA + NAD+ <=> Acetoacetyl-CoA + NADH + H+ (R01975, EC 1.1.1.35). Catalysed by 3-hydroxyacyl-CoA dehydrogenase: DCS32_13215.
  Acetoacetyl-CoA <=> Acetyl-CoA. 2 Acetyl-CoA <=> CoA + Acetoacetyl-CoA (R00238, EC 2.3.1.9). Catalysed by acetyl-CoA C-acetyltransferase: DCS32_13600.
  (2S)-Ethylmalonyl-CoA <=> (2R)-Ethylmalonyl-CoA (R09979, EC 5.1.99.1). Catalysed by methylmalonyl-CoA/ethylmalonyl-CoA epimerase: mce.
  Glyoxylate + L-Glutamate => 2-Oxoglutarate + Glycine. Glycine + 2-Oxoglutarate <=> Glyoxylate + L-Glutamate (R00372, EC 2.6.1.44). Catalysed by alanine-glyoxylate transaminase / serine-glyoxylate transaminase / serine-pyruvate transaminase: DCS32_09620.
  Glyoxylate => Glycine. L-Alanine + Glyoxylate <=> Pyruvate + Glycine (R00369, EC 2.6.1.44). Catalysed by alanine-glyoxylate transaminase / serine-glyoxylate transaminase / serine-pyruvate transaminase: DCS32_09620.
  Coenzyme M 7-mercaptoheptanoylthreonine-phosphate heterodisulfide => Coenzyme B + Coenzyme M. Coenzyme M 7-mercaptoheptanoylthreonine-phosphate heterodisulfide + Dihydromethanophenazine <=> Coenzyme B + Coenzyme M + Methanophenazine (R04540, EC 1.8.98.1). Catalysed by heterodisulfide reductase subunit D: DCS32_12010.
  Acetate => Acetyl-CoA. ATP + Acetate + CoA <=> AMP + Diphosphate + Acetyl-CoA (R00235, EC 6.2.1.1). Catalysed by acetyl-CoA synthetase: acs (DCS32_07495), acs (DCS32_07510).
  10-Formyltetrahydrofolate => 5,10-Methenyltetrahydrofolate. 5,10-Methenyltetrahydrofolate + H2O <=> 10-Formyltetrahydrofolate + H+ (R01655, EC 3.5.4.9). Catalysed by methylenetetrahydrofolate dehydrogenase (NADP+) / methenyltetrahydrofolate cyclohydrolase: DCS32_12145.
  5,10-Methenyltetrahydrofolate => 5,10-Methylenetetrahydrofolate. 5,10-Methylenetetrahydrofolate + NADP+ <=> 5,10-Methenyltetrahydrofolate + NADPH (R01220, EC 1.5.1.5). Catalysed by methylenetetrahydrofolate dehydrogenase (NADP+) / methenyltetrahydrofolate cyclohydrolase: DCS32_12145.
  5,10-Methylenetetrahydrofolate => 5-Methyltetrahydrofolate. 5-Methyltetrahydrofolate + NAD+ <=> 5,10-Methylenetetrahydrofolate + NADH + H+ (R07168, EC 1.5.1.54). Catalysed by methylenetetrahydrofolate reductase (NADH): metF (DCS32_08295).
  Oxaloacetate => Phosphoenolpyruvate. ATP + Oxaloacetate <=> ADP + Phosphoenolpyruvate + CO2 (R00341, EC 4.1.1.49). Catalysed by phosphoenolpyruvate carboxykinase (ATP): pckA (DCS32_05060).
  (S)-Malate <=> Pyruvate + CO2. (S)-Malate + NADP+ <=> Pyruvate + CO2 + NADPH + H+ (R00216, EC 1.1.1.40). Catalysed by malate dehydrogenase (oxaloacetate-decarboxylating)(NADP+): DCS32_04090.
  L-Serine => O-Acetyl-L-serine. L-Serine + Acetyl-CoA <=> O-Acetyl-L-serine + CoA (R00586, EC 2.3.1.30). Catalysed by serine O-acetyltransferase: DCS32_01425, DCS32_03265.
  D-Ribose 5-phosphate <=> 5-Phospho-alpha-D-ribose 1-diphosphate. ATP + D-Ribose 5-phosphate <=> AMP + 5-Phospho-alpha-D-ribose 1-diphosphate (R01049, EC 2.7.6.1). Catalysed by ribose-phosphate pyrophosphokinase: DCS32_07010.
  Pyruvate => Acetyl-CoA. Pyruvate + CoA + NAD+ <=> Acetyl-CoA + CO2 + NADH + H+ (R00209, EC 1.2.1.104). Catalysed by pyruvate dehydrogenase E1 component subunit alpha: pdhA (DCS32_09195); pyruvate dehydrogenase E1 component subunit beta: DCS32_08165; dihydrolipoyl dehydrogenase: lpdA; pyruvate dehydrogenase E2 component (dihydrolipoyllysine-residue acetyltransferase): DCS32_09200.
  (S)-3-Hydroxybutanoyl-CoA <=> Acetoacetyl-CoA. (S)-3-Hydroxybutanoyl-CoA + NADP+ <=> Acetoacetyl-CoA + NADPH + H+ (R01976, EC 1.1.1.157). Catalysed by 3-hydroxybutyryl-CoA dehydrogenase: DCS32_10035.
  2-Oxoglutarate => Succinyl-CoA. 2-Oxoglutarate + CoA + NAD+ <=> Succinyl-CoA + CO2 + NADH + H+ (R08549, EC 1.2.1.105). Catalysed by 2-oxoglutarate dehydrogenase E1 component: DCS32_07720; dihydrolipoyl dehydrogenase: lpdA; 2-oxoglutarate dehydrogenase E2 component (dihydrolipoamide succinyltransferase): DCS32_07725, DCS32_10060.
  alpha-D-Glucose 6-phosphate <=> beta-D-Fructose 6-phosphate (R02740, EC 5.3.1.9). Catalysed by glucose-6-phosphate isomerase: DCS32_07635.
  L-Serine => Ammonia + Pyruvate. L-Serine <=> Pyruvate + Ammonia (R00220, EC 4.3.1.17, 4.3.1.19). Catalysed by L-serine dehydratase: DCS32_00760; threonine dehydratase: DCS32_10460.
  D-Gluconic acid => 6-Phospho-D-gluconate. ATP + D-Gluconic acid <=> ADP + 6-Phospho-D-gluconate (R01737, EC 2.7.1.12). Catalysed by gluconokinase: DCS32_14885.

Name of this pathway: Carbon metabolism - Dokdonia sp. Dokd-P16
KEGG pathway dod01200
Class: Pathway map

[Modules complete in this genome]
  Citrate cycle, first carbon oxidation, oxaloacetate => 2-oxoglutarate (M00010)
  Citrate cycle, second carbon oxidation, 2-oxoglutarate => oxaloacetate (M00011)
  Glyoxylate cycle (M00012)
  Glycolysis, core module involving three-carbon compounds (M00002)
  Pentose phosphate pathway (Pentose phosphate cycle) (M00004)
  PRPP biosynthesis, ribose-5P => PRPP (M00005)
  Pentose phosphate pathway, oxidative phase, glucose-6P => ribulose-5P (M00006)
  Glycolysis (Embden-Meyerhof pathway), glucose => pyruvate (M00001)
  Pentose phosphate pathway, non-oxidative phase, fructose-6P => ribose-5P (M00007)
  Citrate cycle (TCA cycle, Krebs cycle) (M00009)
  Glycine cleavage system (M00621)
  CAM (Crassulacean acid metabolism), dark (M00168)
  Pyruvate oxidation, pyruvate => acetyl-CoA (M00307)
